EMBL GEMs Mycoplasma verecundum ATCC 27862: genome-scale metabolic model of Mycoplasma verecundum ATCC 27862
Built automatically with CarveMe from the RefSeq genome (Machado et al. 2018, PMID 30192979).

The model has 399 reactions, 338 metabolites and 66 genes. Metabolites by compartment: cytosol 249, extracellular space 67, periplasm 22.
The model file names no subsystems; reactions are grouped by the subsystem or pathway that their identifiers have in BiGG, VMH, KEGG or MetaCyc, so a group may be only a fragment of its pathway.

Subsystems (reactions, genes):
- Exchange and demand reactions: 67, 0
- Nucleotide Salvage Pathway: 61, 18
- Transport: 40, 7
- Cofactor and Prosthetic Group Biosynthesis: 32, 6
- Alternate Carbon Metabolism: 24, 8
- Transport, extracellular: 21, 2
- Glycolysis / Gluconeogenesis: 14, 10
- Transport, Inner Membrane: 12, 3
- Glycerophospholipid metabolism: 8, 0
- Folate Metabolism: 8, 3
- Pentose phosphate pathway: 7, 3
- Nucleotides and nucleic acids: 6, 2
- Transport, Outer Membrane Porin: 6, 0
- Pyruvate metabolism: 5, 2
- Cell Envelope Biosynthesis: 5, 0
- Reactions with no subsystem: 5, 2
- Alanine and Aspartate Metabolism: 4, 1
- Inorganic Ion Transport and Metabolism: 4, 0
- Arginine and proline metabolism: 3, 2
- Methionine Metabolism: 3, 1
- Cysteine Metabolism: 3, 2
- Oxidative Phosphorylation: 3, 3
- Sterol Biosynthesis: 3, 0
- Fatty Acid Metabolism: 3, 0
- Glycine and Serine Metabolism: 3, 1
- Glutamate metabolism: 3, 2
- Membrane Lipid Metabolism: 2, 0
- Nucleotides: 2, 1
- Sulfur metabolism: 2, 0
- Aromatic Compound degradation: 2, 0
- Glycerolipid Synthesis: 2, 1
- Purine metabolism: 2, 1
- Pyrimidine metabolism: 2, 1
- Folate biosynthesis: 2, 0
- Purine and Pyrimidine Biosynthesis: 2, 1
- Methylglyoxal Metabolism: 2, 0
- NAD Metabolism: 2, 2
- Biomass and maintenance functions: 2, 3
- Anaplerotic Reactions: 2, 0
- Glycine, serine, alanine, and threonine metabolism: 2, 1
- Nucleotide Metabolism: 1, 1
- Threonine and Lysine Metabolism: 1, 0
- Fructose and mannose metabolism: 1, 1
- Glycine, serine and threonine metabolism: 1, 0
- One carbon pool by folate: 1, 0
- Putative Transporters: 1, 1
- Glycerolipid metabolism: 1, 1
- Butanoate metabolism: 1, 0
- Polyprenyl Metabolism: 1, 0
- Vitamins and Cofactor Biosynthesis: 1, 0
- TCA cycle: 1, 0
- Amino Acid Metabolism: 1, 0
- Histidine metabolism: 1, 1
- Glyoxylate and dicarboxylate metabolism: 1, 0
- Citric Acid Cycle: 1, 0
- Cofactor and Prosthetic Group Metabolism: 1, 0
- Phosphate and sulfur: 1, 0
- Transport, Outer Membrane: 1, 0

Biomass reaction Biomass reaction: 0.000215957 10-Formyltetrahydrofolate + 0.497466 L-Alanine + 0.000215957 S-Adenosyl-L-methionine + 0.286451 L-Arginine + 0.233442 L-Asparagine + 0.233442 L-Aspartate + 52.4155 ATP + 0.00504062 Calcium + 0.00504062 Chloride + 0.000557809 Coenzyme A + 9.68419e-05 Co2+ + 0.129292 CTP + 0.000686609 Cu2+ + 0.0886878 L-Cysteine + 0.0253397 DATP + 0.0261638 DCTP + 0.0261638 DGTP + 0.0253397 DTTP + 0.000215957 Flavin adenine dinucleotide oxidized + 0.00650293 Fe2+ + 0.00756142 Fe3+ + 0.254849 L-Glutamine + 0.254849 L-Glutamate + 0.59329 Glycine + 0.208303 GTP + 47.0666 H2O + 0.0917461 L-Histidine + 0.281354 L-Isoleucine + 0.189029 Potassium + 0.436303 L-Leucine + 0.332324 L-Lysine + 0.148832 L-Methionine + 0.00840103 Magnesium + 0.000215957 5,10-Methylenetetrahydrofolate + 0.000669178 Mn2+ + 9.68419e-05 Menaquinol 8 + 0.00177318 Nicotinamide adenine dinucleotide + 0.000432883 Nicotinamide adenine dinucleotide phosphate + 0.179414 L-Phenylalanine + 0.214074 L-Proline + 0.000215957 Pyridoxal 5'-phosphate + 0.000215957 Riboflavin + 0.208977 L-Serine + 0.004201 Sulfate + 0.000215957 5,6,7,8-Tetrahydrofolate + 0.000215957 Thiamine diphosphate + 0.245675 L-Threonine + 0.0550478 L-Tryptophan + 0.133541 L-Tyrosine + 0.0968419 Undecaprenyl-diphospho-N-acetylmuramoyl-(N-acetylglucosamine)-L-ala-D-glu-meso-2,6-diaminopimeloyl-D-ala-D-ala + 0.139553 UTP + 0.409798 L-Valine + 0.000330231 Zinc => 52.2462 ADP + 52.2462 H+ + 52.242 Phosphate + 0.749462 Diphosphate